KBase model GCF_000015645.1: Glutathione metabolism
Organism: Prochlorococcus marinus str. AS9601
5 reactions and 6 genes.
The model file names no subsystems; reactions are grouped by the subsystem or pathway that their identifiers have in BiGG, VMH, KEGG or MetaCyc, so a group may be only a fragment of its pathway.

- H2O + Cys-Gly ⇌ Glycine + L-Cysteine in the cytosol. L-cysteinylglycine dipeptidase (EC 3.4.11.1, 3.4.11.2, 3.4.11.23), encoded by A9601_RS11695 or A9601_RS16390 or A9601_RS14305.
- ATP + Glycine + gamma-Glutamylcysteine → ADP + Phosphate + GSH + H+ in the cytosol. gamma-L-Glutamyl-L-cysteine:glycine ligase (ADP-forming) (EC 6.3.2.3), encoded by A9601_RS10070.
- H2O2 + 2 GSH → 2 H2O + Oxidized glutathione in the cytosol. Glutathione:hydrogen-peroxide oxidoreductase (EC 1.11.1.9), encoded by A9601_RS14335.
- NADP + 2 GSH ⇌ NADPH + H+ + Oxidized glutathione in the cytosol. glutathione:NADP+ oxidoreductase (EC 1.6.4.2, 1.8.1.7), encoded by A9601_RS12145.
- L-Glutamate + Cys-Gly → H2O + GSH in the cytosol. glutathione gamma-glutamylaminopeptidase (EC 2.3.2.2, 3.4.19.13), no gene assigned.